One subsystem of KBase model GCF_000259275.1, a genome-scale metabolic model of Helicobacter cetorum MIT 99-5656: 10 reactions.
The model file names no subsystems; reactions are grouped by the subsystem or pathway that their identifiers have in BiGG, VMH, KEGG or MetaCyc, so a group may be only a fragment of its pathway.

- ATP + heptosyl-heptosyl-kdo2-lipidA => ADP + 4 H+ + phospho-heptosyl-heptosyl-kdo2-lipidA in the cytosol. LPS heptose kinase I (LPS core synthesis), no gene assigned.
- ADP-L-glycero-D-manno-heptose + phospho-heptosyl-heptosyl-kdo2-lipidA => ADP + heptosyl-phospho-heptosyl-heptosyl-kdo2-lipidA in the cytosol. heptosyltransferase III (LPS core synthesis), no gene assigned.
- ATP + heptosyl-phospho-heptosyl-heptosyl-kdo2-lipidA => ADP + H+ + phospho-heptosyl-phospho-heptosyl-heptosyl-kdo2-lipidA in the cytosol. LPS heptose kinase II (LPS core synthesis), no gene assigned.
- CMP-KDO + phospho-heptosyl-phospho-heptosyl-heptosyl-kdo2-lipidA => CMP + H+ + kdo-phospho-heptosyl-phospho-heptosyl-heptosyl-kdo2-lipidA in the cytosol. 3-deoxy-D-manno-octulosonic acid transferase III (LPS core biosynthesis), no gene assigned.
- 4 H+ + dTDP-rhamnose + kdo-phospho-heptosyl-phospho-heptosyl-heptosyl-kdo2-lipidA => dTDP + inner core oligosaccharide lipid A in the cytosol. rhamnosyltransferase I (LPS core biosynthesis), no gene assigned.
- UDP-glucose + inner core oligosaccharide lipid A => UDP + 4 H+ + glucosyl-inner core oligosaccharide lipid A in the cytosol. glucosyltransferase I (LPS core synthesis), no gene assigned.
- UDP-glucose + glucosyl-inner core oligosaccharide lipid A => UDP + galactosyl-glucosyl-inner core oligosaccharide lipid A in the cytosol. galactosyltransferase I (LPS core synthesis), no gene assigned.
- UDP-glucose + galactosyl-glucosyl-inner core oligosaccharide lipid A => UDP + glucosyl-galactosyl-glucosyl-inner core oligosaccharide lipid A in the cytosol. glucosyltransferase II (LPS core synthesis), no gene assigned.
- UDP-glucose + glucosyl-galactosyl-glucosyl-inner core oligosaccharide lipid A => UDP + glucosyl-glucosyl-galactosyl-glucosyl-inner core oligosaccharide lipid A in the cytosol. glucosyltransferase III (LPS core synthesis), no gene assigned.
- ADP-L-glycero-D-manno-heptose + glucosyl-glucosyl-galactosyl-glucosyl-inner core oligosaccharide lipid A => ADP + core oligosaccharide lipid A in the cytosol. heptosyltransferase IV (LPS core synthesis), no gene assigned.

Subsystem: Lipopolysaccharide Biosynthesis / Recycling